One carbon pool by folate in Lacticaseibacillus rhamnosus DSM 20021 = JCM 1136 = NBRC 3425
Subsystem of Lactobacillus rhamnosus DSM 20021 = JCM 1136 = NBRC 3425 (Tjmoutinho/Lactobacillus), a genome-scale metabolic model of Lacticaseibacillus rhamnosus DSM 20021 = JCM 1136 = NBRC 3425. It holds 11 reactions and 7 genes.
The model file names no subsystems; reactions are grouped by the subsystem or pathway that their identifiers have in BiGG, VMH, KEGG or MetaCyc, so a group may be only a fragment of its pathway.

- NADP + 5-Methyltetrahydrofolate <-> NADPH + H+ + 5-10-Methylenetetrahydrofolate in the cytosol. 5-methyltetrahydrofolate:NADP+ oxidoreductase (EC 1.5.1.20), encoded by 1423797_._7_._peg_._2737.
- NADP + 5-10-Methylenetetrahydrofolate <-> NADPH + 5-10-Methenyltetrahydrofolate in the cytosol. 5,10-methylenetetrahydrofolate:NADP+ oxidoreductase (EC 1.5.1.5), encoded by 1423797_._7_._peg_._139 and 1423797_._7_._peg_._139.
- H2O + 5-10-Methenyltetrahydrofolate <-> H+ + 10-Formyltetrahydrofolate in the cytosol. 5,10-Methenyltetrahydrofolate 5-hydrolase(decyclizing) (EC 3.5.4.9), encoded by 1423797_._7_._peg_._527 or (1423797_._7_._peg_._139 and 1423797_._7_._peg_._139).
- ATP + Formate + Tetrahydrofolate <-> ADP + Phosphate + 10-Formyltetrahydrofolate in the cytosol. Formate:tetrahydrofolate ligase (ADP-forming) (EC 6.3.4.3), encoded by 1423797_._7_._peg_._527.
- 2 H+ + Tetrahydrofolate + N-Formyl-GAR <-> H2O + 5-10-Methenyltetrahydrofolate + GAR in the cytosol. rxn03005 (EC 2.1.2.2), encoded by 1423797_._7_._peg_._261.
- H2O + 5-10-Methenyltetrahydrofolate <-> H+ + 5-Formyltetrahydrofolate in the cytosol. S-Aminomethyldihydrolipoylprotein:(6S)-tetrahydrofolate aminomethyltransferase (ammonia-forming) (EC 2.1.2.10), encoded by 1423797_._7_._peg_._261.
- L-Glutamate + 5-Formyltetrahydrofolate <-> H+ + Tetrahydrofolate + N-Formyl-L-glutamate in the cytosol. 5-Formyltetrahydrofolate:L-glutamate N-formiminotransferase (EC 2.1.2.5), encoded by 1423797_._7_._peg_._125.
- NADP + Tetrahydrofolate <-> NADPH + H+ + Dihydrofolate in the cytosol. 5,6,7,8-Tetrahydrofolate:NADP+ oxidoreductase (EC 1.5.1.3), encoded by 1423797_._7_._peg_._1750.
- NADP + Dihydrofolate <-> NADPH + H+ + Folate in the cytosol. Dihydrofolate:NADP+ oxidoreductase (EC 1.5.1.3), encoded by 1423797_._7_._peg_._1750.
- ATP + 5-Formyltetrahydrofolate -> ADP + Phosphate + 5-10-Methenyltetrahydrofolate in the cytosol. 5-Formyltetrahydrofolate cyclo-ligase (ADP-forming) (EC 6.3.3.2), encoded by 1423797_._7_._peg_._1253.
- NAD + 5-Methyltetrahydrofolate <-> NADH + H+ + 5-10-Methylenetetrahydrofolate in the cytosol. 5-methyltetrahydrofolate:NAD+ oxidoreductase (EC 1.5.1.20), encoded by 1423797_._7_._peg_._2737.

Genes: 1423797_._7_._peg_._2737, 1423797_._7_._peg_._139, 1423797_._7_._peg_._125, 1423797_._7_._peg_._527, 1423797_._7_._peg_._1253, 1423797_._7_._peg_._261, 1423797_._7_._peg_._1750